wax esters biosynthesis II in an organism or community that the file does not name
Subsystem of bsubtilis (hollowjellyfish0405/GEM-Analysis-gapseq-AlphaGEM-Zebrafish), a genome-scale metabolic model of an organism or community that the file does not name. It holds 33 reactions and 3 genes.

- ATP + CoA + Butyrate => PPi + H+ + AMP + Butyryl-CoA in the cytosol. Butanoate:CoA ligase (AMP-forming) (EC 6.2.1.3), encoded by sp_O07610_O07610 or sp_O31826_O31826 or sp_P94547_P94547.
- ATP + CoA + Palmitate => PPi + H+ + AMP + Palmitoyl-CoA in the cytosol. Palmitate:CoA ligase (AMP-forming) (EC 6.2.1.3), encoded by sp_O07610_O07610 or sp_O31826_O31826 or sp_P94547_P94547.
- ATP + CoA + fa1 => PPi + AMP + fa1coa in the cytosol. FACOAL140(ISO) (EC 6.2.1.3), encoded by sp_O07610_O07610 or sp_O31826_O31826 or sp_P94547_P94547.
- ATP + CoA + fa4 => PPi + AMP + fa4coa in the cytosol. FACOAL150(anteiso) (EC 6.2.1.3), encoded by sp_O07610_O07610 or sp_O31826_O31826 or sp_P94547_P94547.
- ATP + CoA + fa3 => PPi + AMP + fa3coa in the cytosol. FACOAL150(ISO) (EC 6.2.1.3), encoded by sp_O07610_O07610 or sp_O31826_O31826 or sp_P94547_P94547.
- ATP + CoA + fa6 => PPi + AMP + fa6coa in the cytosol. FACOAL160(ISO) (EC 6.2.1.3), encoded by sp_O07610_O07610 or sp_O31826_O31826 or sp_P94547_P94547.
- ATP + CoA + fa12 => PPi + AMP + fa12coa in the cytosol. FACOAL170(anteiso) (EC 6.2.1.3), encoded by sp_O07610_O07610 or sp_O31826_O31826 or sp_P94547_P94547.
- ATP + CoA + fa11 => PPi + AMP + fa11coa in the cytosol. FACOAL170(ISO) (EC 6.2.1.3), encoded by sp_O07610_O07610 or sp_O31826_O31826 or sp_P94547_P94547.
- ATP + CoA + Myristic acid => PPi + H+ + AMP + Myristoyl-CoA in the cytosol. acyl-coenzyme A ligase (EC 6.2.1.3), encoded by sp_O07610_O07610 or sp_O31826_O31826 or sp_P94547_P94547.
- ATP [cytosol] + CoA [cytosol] + H+ [extracellular space] + Decanoate [extracellular space] => PPi [cytosol] + 2 H+ [cytosol] + AMP [cytosol] + Decanoyl-CoA [cytosol]. fatty-acid-CoA ligase (decanoate transport via vectoral Co-A coupling) (EC 6.2.1.3), encoded by sp_O07610_O07610 or sp_O31826_O31826 or sp_P94547_P94547.
- ATP [cytosol] + CoA [cytosol] + H+ [extracellular space] + ddca [extracellular space] => PPi [cytosol] + 2 H+ [cytosol] + AMP [cytosol] + Lauroyl-CoA [cytosol]. fatty-acid-CoA ligase (dodecanoate transport via vectoral Co-A coupling) (EC 6.2.1.3), encoded by sp_O07610_O07610 or sp_O31826_O31826 or sp_P94547_P94547.
- ATP [cytosol] + CoA [cytosol] + H+ [extracellular space] + Myristic acid [extracellular space] => PPi [cytosol] + 2 H+ [cytosol] + AMP [cytosol] + Myristoyl-CoA [cytosol]. fatty-acid-CoA ligase (tetradecanoate transport via vectoral Co-A coupling) (EC 6.2.1.3), encoded by sp_O07610_O07610 or sp_O31826_O31826 or sp_P94547_P94547.
- ATP [cytosol] + CoA [cytosol] + H+ [extracellular space] + tetradecenoate [extracellular space] => PPi [cytosol] + H+ [cytosol] + AMP [cytosol] + Tetradecenoyl-CoA [cytosol]. fatty-acid-CoA ligase (tetradecenoate transport via vectoral Co-A coupling) (EC 6.2.1.3), encoded by sp_O07610_O07610 or sp_O31826_O31826 or sp_P94547_P94547.
- ATP [cytosol] + CoA [cytosol] + H+ [extracellular space] + Palmitate [extracellular space] => PPi [cytosol] + 2 H+ [cytosol] + AMP [cytosol] + Palmitoyl-CoA [cytosol]. fatty-acid-CoA ligase (hexadecanoate transport via vectoral Co-A coupling) (EC 6.2.1.3), encoded by sp_O07610_O07610 or sp_O31826_O31826 or sp_P94547_P94547.
- ATP [cytosol] + CoA [cytosol] + H+ [extracellular space] + hexadecenoate [extracellular space] => PPi [cytosol] + H+ [cytosol] + AMP [cytosol] + Hexadecenoyl-CoA [cytosol]. fatty-acid-CoA ligase (hexadecenoate transport via vectoral Co-A coupling) (EC 6.2.1.3), encoded by sp_O07610_O07610 or sp_O31826_O31826 or sp_P94547_P94547.
- ATP [cytosol] + CoA [cytosol] + H+ [extracellular space] + ocdca [extracellular space] => PPi [cytosol] + 2 H+ [cytosol] + AMP [cytosol] + strcoa [cytosol]. fatty-acid-CoA ligase (octadecanoate transport via vectoral Co-A coupling) (EC 6.2.1.3), encoded by sp_O07610_O07610 or sp_O31826_O31826 or sp_P94547_P94547.
- ATP [cytosol] + CoA [cytosol] + H+ [extracellular space] + octadecenoate [extracellular space] => PPi [cytosol] + H+ [cytosol] + AMP [cytosol] + Octadecenoyl-CoA [cytosol]. fatty-acid-CoA ligase (octadecenoate transport via vectoral Co-A coupling) (EC 6.2.1.3), encoded by sp_O07610_O07610 or sp_O31826_O31826 or sp_P94547_P94547.
- ATP [cytosol] + CoA [cytosol] + H+ [extracellular space] + Hexanoate [extracellular space] => PPi [cytosol] + 2 H+ [cytosol] + AMP [cytosol] + Hexanoyl-CoA [cytosol]. fatty-acid-CoA ligase (hexanoate transport via vectoral Co-A coupling) (EC 6.2.1.3), encoded by sp_O07610_O07610 or sp_O31826_O31826 or sp_P94547_P94547.
- ATP [cytosol] + CoA [cytosol] + H+ [extracellular space] + octanoate [extracellular space] => PPi [cytosol] + 2 H+ [cytosol] + AMP [cytosol] + Octanoyl-CoA [cytosol]. fatty-acid-CoA ligase (octanoate transport via vectoral Co-A coupling) (EC 6.2.1.3), encoded by sp_O07610_O07610 or sp_O31826_O31826 or sp_P94547_P94547.
- ATP + CoA + octanoate => PPi + H+ + AMP + Octanoyl-CoA in the cytosol. octanoyl-CoA ligase (EC 6.2.1.3), encoded by sp_O07610_O07610 or sp_O31826_O31826 or sp_P94547_P94547.
- ATP + CoA + octadecynoate => PPi + AMP + Octadecynoyl-CoA in the cytosol. fatty-acid--CoA ligase (octadecynoate) (EC 6.2.1.3), encoded by sp_O07610_O07610 or sp_O31826_O31826 or sp_P94547_P94547.
- ATP + CoA + ocdca => PPi + H+ + AMP + strcoa in the cytosol. acyl-coenzyme A ligase (EC 6.2.1.3), encoded by sp_O07610_O07610 or sp_O31826_O31826 or sp_P94547_P94547.
- ATP + CoA + ddca => PPi + H+ + AMP + Lauroyl-CoA in the cytosol. acyl-coenzyme A ligase (EC 6.2.1.3), encoded by sp_O07610_O07610 or sp_O31826_O31826 or sp_P94547_P94547.
- ATP + CoA + Decanoate => PPi + H+ + AMP + Decanoyl-CoA in the cytosol. fatty-acid--CoA ligase (decanoate), peroxisomal (EC 6.2.1.3), encoded by sp_O07610_O07610 or sp_O31826_O31826 or sp_P94547_P94547.
- ATP + CoA + Fatty acid (Iso-C16:1) <=> PPi + H+ + AMP + Iso-C16:1 CoA in the cytosol. fatty-acid--CoA ligase (Iso-C16:1) (EC 6.2.1.3), encoded by sp_O07610_O07610 or sp_O31826_O31826 or sp_P94547_P94547.
- ATP + CoA + Fatty acid (Anteiso-C17:1) <=> PPi + H+ + AMP + Anteiso-C17:1 CoA in the cytosol. fatty-acid--CoA ligase (anteiso-C17:1) (EC 6.2.1.3), encoded by sp_O07610_O07610 or sp_O31826_O31826 or sp_P94547_P94547.
- ATP + CoA + Fatty acid (Iso-C17:1) <=> PPi + H+ + AMP + Iso-C17:1 CoA in the cytosol. fatty-acid--CoA ligase (Iso-C17:1) (EC 6.2.1.3), encoded by sp_O07610_O07610 or sp_O31826_O31826 or sp_P94547_P94547.
- ATP + CoA + fa1 => PPi + AMP + Iso-C14:0 CoA in the cytosol. fatty-acid--CoA ligase (Iso-C14:0) (EC 6.2.1.3), encoded by sp_O07610_O07610 or sp_O31826_O31826 or sp_P94547_P94547.
- ATP + CoA + fa4 => PPi + AMP + Anteiso-C15:0 CoA in the cytosol. fatty-acid--CoA ligase (anteiso-C15:0) (EC 6.2.1.3), encoded by sp_O07610_O07610 or sp_O31826_O31826 or sp_P94547_P94547.
- ATP + CoA + fa3 => PPi + AMP + Iso-C15:0 CoA in the cytosol. fatty-acid--CoA ligase (Iso-C15:0) (EC 6.2.1.3), encoded by sp_O07610_O07610 or sp_O31826_O31826 or sp_P94547_P94547.
- ATP + CoA + fa6 => PPi + AMP + Iso-C16:0 CoA in the cytosol. fatty-acid--CoA ligase (Iso-C16:0) (EC 6.2.1.3), encoded by sp_O07610_O07610 or sp_O31826_O31826 or sp_P94547_P94547.
- ATP + CoA + fa11 => PPi + AMP + Iso-C17:0 CoA in the cytosol. fatty-acid--CoA ligase (Iso-C17:0) (EC 6.2.1.3), encoded by sp_O07610_O07610 or sp_O31826_O31826 or sp_P94547_P94547.
- ATP + CoA + Oleate => PPi + H+ + AMP + cis-octadec-9-enoyl-coa in the cytosol. acyl coa transferase (c18:1(c9)) (EC 6.2.1.3), encoded by sp_O07610_O07610 or sp_O31826_O31826 or sp_P94547_P94547.

Genes: sp_O07610_O07610, sp_O31826_O31826, sp_P94547_P94547